Cardiolipin Biosynthesis CL(18:2(9Z,12Z)/22:6(4Z,7Z,10Z,13Z,16Z,19Z)/22:6(4Z,7Z,10Z,13Z,16Z,19Z)/20:3(11Z,14Z,17Z)) (SMP0659382)

Organism: Rattus norvegicus
Category: Metabolite Pathway / Metabolic

Description:
Cardiolipin (CL) is an important component of the inner mitochondrial membrane where it constitutes about 20% of the total lipid composition. It is essential for the optimal function of numerous enzymes that are involved in mitochondrial energy metabolism (Wikipedia). Cardiolipin biosynthesis occurs mainly in the mitochondria, but there also exists an alternative synthesis route for CDP-diacylglycerol that takes place in the endoplasmic reticulum. This second route may supplement this pathway. All membrane-localized enzymes are coloured dark green in the image. First, dihydroxyacetone phosphate (or glycerone phosphate) from glycolysis is used by the cytosolic enzyme glycerol-3-phosphate dehydrogenase [NAD(+)] to synthesize sn-glycerol 3-phosphate. Second, the mitochondrial outer membrane enzyme glycerol-3-phosphate acyltransferase esterifies an acyl-group to the sn-1 position of sn-glycerol 3-phosphate to form 1-acyl-sn-glycerol 3-phosphate (lysophosphatidic acid or LPA). Third, the enzyme 1-acyl-sn-glycerol-3-phosphate acyltransferase converts LPA into phosphatidic acid (PA or 1,2-diacyl-sn-glycerol 3-phosphate) by esterifying an acyl-group to the sn-2 position of the glycerol backbone. PA is then transferred to the inner mitochondrial membrane to continue cardiolipin synthesis. Fourth, magnesium-dependent phosphatidate cytidylyltransferase catalyzes the conversion of PA into CDP-diacylglycerol. Fifth, CDP-diacylglycerol--glycerol-3-phosphate 3-phosphatidyltransferase synthesizes phosphatidylglycerophosphate (PGP). Sixth, phosphatidylglycerophosphatase and protein-tyrosine phosphatase dephosphorylates PGP to form phosphatidylglycerol (PG). Last, cardiolipin synthase catalyzes the synthesis of cardiolipin by transferring a phosphatidyl group from a second CDP-diacylglycerol to PG. It requires a divalent metal cation cofactor.

References:
PMID 15057822, PMID 22673903, PMID 15489334, PMID 15632090